Reactions with no subsystem in Chlamydia trachomatis IU888
Subsystem of 1260223.3 (emmamglass/Bacterial_Pathogens_GENRE_Database), a genome-scale metabolic model of Chlamydia trachomatis IU888. It holds 124 reactions and 61 genes.
Identifiers like ctrd:SOTOND1_00199 are KEGG genes, often of other species, which seem to stand in for this genome's matching genes.

reaction | equation | compartment | EC | gene rule | PMID
rxn06485_c: tRNA-guanine:queuine tRNA-ribosyltransferase | Base Q + tRNA guanine <-> tRNA queuine + Guanine | cytosol | 2.4.2.29 | ctrd:SOTOND1_00199 | -
rxn32810_c: 3'(2'),5'-BISPHOSPHATE-NUCLEOTIDASE-RXN | H2O + Adenosine 3-5-bisphosphate -> Phosphate + AMP | cytosol | 3.1.3.7 | kst:KSMBR1_2007 or dal:Dalk_2742 or ctrd:SOTOND1_00829 | -
rxn06522_c: Monocarboxylic acid amide amidohydrolase | Monocarboxylic acid amide + H2O <-> Carboxylic acid + NH3 | cytosol | 3.5.1.4 | lagg:B0E33_10030 or vei:Veis_0353 | -
rxn31529_c: Octanoyl [Acp] Sulfur Sulfurtransferase | 2 S + Octanoyl-ACP + S-Adenosyl-L-methionine <-> L-Methionine + 5'-Deoxyadenosine + Lipoyl-ACP + H+ | cytosol | - | ctrd:SOTOND1_00593 | -
rxn31528_c: Protein N6 Octanoyl Lysine Sulfur Sulfurtransferase | Protein N6-(octanoyl)lysine + S-Adenosyl-L-methionine + 2 S <-> Protein N6-(lipoyl)lysine + L-Methionine + H+ + 5'-Deoxyadenosine | cytosol | - | ctrd:SOTOND1_00593 | -
rxn05296_c: Protein synthesis (B. subtilis) | 0.2801 L-Asparagine + 0.4928 L-Glutamate + 0.7723 Glycine + 0.5051 L-Alanine + 0.6114 L-Lysine + 0.2801 L-Aspartate + 0.3653 L-Arginine + 0.4928 L-Glutamine + 0.4091 L-Serine + 0.2145 L-Methionine + 0.1028 L-Tryptophan + 0.3329 L-Phenylalanine + 0.2097 L-Tyrosine + 0.1073 L-Cysteine + 0.6555 L-Leucine + 0.1546 L-Histidine + 0.3041 L-Proline + 0.5807 L-Valine + 0.3526 L-Threonine + 0.5107 L-Isoleucine <-> Protein | cytosol | - | - | -
rxn05787_c: rxn05787 | Protein <-> L-Glutamyl-tRNA-Glu | cytosol | - | - | -
rxn13032_c: Glutamyl-tRNA synthetase, mitochondrial | ATP + L-Glutamate <-> PPi + AMP + L-Glutamyl-tRNA-Glu | cytosol | - | - | -
rxn31475_c: L Glutamate Trna Glu Ligase Amp Forming | 33 ATP + 26 L-Glutamate + 12 tRNA-Glu <-> 22 PPi + 43 AMP + 39 H+ + 6 L-Glutamyl-tRNA-Glu | cytosol | - | - | -
rxn12192_c: protein synthesis reaction | 4.2 ATP + 0.05 L-Lysyl-tRNA + 0.13 L-Alanyl-tRNA + 0.07 L-Leucyl-tRNA + 0.03 L-Arginyl-tRNA + 0.04 Gln-tRNA(Gln) + 0.2 Glycyl-tRNA(Gly) + 0.02 L-Methionyl-tRNA + 0.04 L-Seryl-tRNA(Ser) + 0.08 L-Valyl-tRNA(Val) + 0.04 L-Prolyl-tRNA(Pro) + 0.02 L-Tyrosyl-tRNA(Tyr) + 0.04 L-Aspartyl-tRNA(Asp) + 0.04 L-Glutamyl-tRNA-Glu + 0.01 L-Histidyl-tRNA(His) + 0.05 L-Threonyl-tRNA(Thr) + 0.02 L-Cysteinyl-tRNA(Cys) + 0.05 L-Isoleucyl-tRNA(Ile) + 0.04 Asn-tRNA(Asn) + 0.02 L-Phenylalanyl-tRNA(Phe) + 0.01 L-Tryptophanyl-tRNA(Trp) <-> 4.2 ADP + 4.2 Phosphate + 0.0988 Protein + 0.02 tRNA(Tyr) + 0.13 tRNA(Ala) + 0.03 tRNA(Arg) + 0.04 tRNA(Asn) + 0.04 tRNA(Asp) + 0.02 tRNA(Cys) + 0.04 tRNA(Gln) + 0.04 tRNA-Glu + 0.2 tRNA(Gly) + 0.01 tRNA(His) + 0.05 tRNA(Ile) + 0.07 tRNA(Leu) + 0.05 tRNA(Lys) + 0.02 tRNA(Met) + 0.02 tRNA(Phe) + 0.04 tRNA(Pro) + 0.04 tRNA(Ser) + 0.05 tRNA(Thr) + 0.01 tRNA(Trp) + 0.08 tRNA(Val) | cytosol | - | - | -
rxn31601_c: Protein Synthesis C | 1.527 L-Glutamate + 0.044 Glycine + 1.153 L-Alanine + 5.7e-05 L-Lysine + 0.414 L-Aspartate + 0.096 L-Arginine + 0.612 L-Serine + 0.123 L-Methionine + 0.004 L-Tryptophan + 0.313 L-Phenylalanine + 0.244 L-Tyrosine + 1.509 L-Leucine + 0.091 L-Histidine + 0.762 L-Proline + 0.249 L-Valine + 0.175 L-Threonine + 0.464 L-Isoleucine + 0.031 L-Cystine <-> Protein | cytosol | - | - | -
rxn27511_c: alpha-1,4-glucan-protein synthase (UDP-forming) | Protein + UDP-GLUCOSE <-> UDP + Cpd-8540 | cytosol | 2.4.1.112 | - | -
rxn27512_c: alpha-1,4-glucan-protein synthase (UDP-forming) | General-Protein-Substrates + UDP-GLUCOSE <-> Cpd-8540 + UDP | cytosol | 2.4.1.112 | - | -
protein_rxn: Protein biosynthesis | 0.5 L-Alanine + 0.25 L-Arginine + 0.5 L-Asparagine + 0.5 L-Aspartate + 0.05 L-Cysteine + 0.25 L-Glutamine + 0.5 L-Glutamate + 0.5 Glycine + 0.05 L-Histidine + 0.5 L-Isoleucine + 0.5 L-Leucine + 0.5 L-Lysine + 0.25 L-Methionine + 0.5 L-Phenylalanine + 0.25 L-Proline + 0.5 L-Serine + 0.5 L-Threonine + 0.05 L-Tryptophan + 0.25 L-Tyrosine + 0.5 L-Valine + H2O + 20 ATP -> Protein biosynthesis + 20 ADP + 20 Phosphate | cytosol | - | - | -
biomass_GmNeg: Biomass Reaction | 0.4 Protein biosynthesis + 0.15 RNA transcription + 0.05 DNA replication + 0.05 Lipid + 0.2 Cofactor Pool + 20 H2O + 20 ATP -> Biomass + 20 ADP + 20 Phosphate | cytosol | - | - | -
rxn30247_c: aminopeptidase (met-ala) | L-met-L-ala + H2O <-> L-Alanine + L-Methionine | cytosol | - | - | -
rxn02875_c: N-Acetylmuramoyl-Ala amidohydrolase | N-Acetylmuramoyl-Ala + H2O <-> N-Acetyl-D-muramoate + L-Alanine | cytosol | 3.5.1.28 | ctrd:SOTOND1_00278 or bal:BACI_c52250 or adg:Adeg_0477 or yrb:UGYR_11740 or tpz:Tph_c18470 | -
rxn11548_c: S-Adenosyl-L-methionine:tRNA (guanine-N1-)-methyltransferase | S-Adenosyl-L-methionine + tRNA guanine <-> tRNA containing N1-methylguanine + S-Adenosyl-homocysteine + H+ | cytosol | - | mbu:Mbur_0961 or ctrd:SOTOND1_00029 | -
rxn07214_c: S-adenosyl-L-methionine:rRNA (guanine-N2-)-methyltransferase | rRNA + S-Adenosyl-L-methionine <-> rRNA containing N2-methylguanine + S-Adenosyl-homocysteine | cytosol | 2.1.1.171, 2.1.1.172, 2.1.1.173 | scc:Spico_1359 or kpf:IX53_01780 or ctg:E11023_02570 | -
rxn09535_c: Phosphatidyl-N-methylethanolamine N-methyltransferase, yeast-specific | 0.01 Phosphatidyl-N-dimethylethanolamine + S-Adenosyl-L-methionine <-> S-Adenosyl-homocysteine + 0.01 Lecithin | cytosol | - | - | -
rxn09545_c: methylene-fatty-acyl-phospholipid synthase, yeast-specific | 0.01 Phosphatidyl-N-methylethanolamine + S-Adenosyl-L-methionine <-> S-Adenosyl-homocysteine + 0.01 Phosphatidyl-N-dimethylethanolamine | cytosol | - | - | -
rxn09543_c: phosphatidylethanolamine N-methyltransferase, yeast-specific | S-Adenosyl-L-methionine + 0.01 Phosphatidylethanolamine <-> S-Adenosyl-homocysteine + 0.01 Phosphatidyl-N-methylethanolamine | cytosol | - | - | -
rxn14132_c: [enzyme]-S-sulfanylcysteine:tRNA-uridine sulfurtransferase(ATP-hydrolysing) | tRNA uridine + C15812 + ATP <-> tRNA containing s2U + C15811 + PPi + AMP | cytosol | 2.8.1.4 | ctrd:SOTOND1_00297 | -
rxn14208_c: tRNA uridine 5-carboxymethylaminomethyl modification | Glycine + 5-Formyltetrahydrofolate + AH2 + tRNA containing s2U <-> tRNA containing cnm5s2U + H2O + Tetrahydrofolate + A | cytosol | - | nob:CW736_12995 or ctrd:SOTOND1_00530 or ctr:CT_698 or sutt:SUTMEG_02080 or puf:UFO1_4487 | -
rxn05797_c: Nadph:Acceptor Oxidoreductase | A + NADPH + H+ <-> AH2 + NADP | cytosol | 1.6.99.1 | cta:pCTA_0006 | -
rxn31730_c: L-serine:tRNASec ligase (AMP-forming) | tRNA(Sec) + ATP + L-Serine <-> L-Seryl-tRNA(Sec) + 2 ADP + PPi + AMP | cytosol | 6.1.1.11 | ctrd:SOTOND1_00776 | -
rxn31546_c: R08589_c | 14 1,4-Dihydroxy-6-naphthoate + 25 H+ -> 12 Cyclic de-hypoxanthine futalosine | cytosol | - | tid:Thein_1288 | -
rxn11663_c: 4-(phosphonooxy)threonine:NAD oxidoreductase | NAD + 4-(Phosphonooxy)-threonine -> NADH + CO2 + 3-Amino-2-oxopropyl phosphate | cytosol | 1.1.1.262 | rhj:HZY79_12550 | -
rxn38078_c: Dihydrolipoamide Dehydrogenase | Dihydrolipoamide + NAD <-> Lipoamide + NADH + H+ | cytosol | 1.8.1.4 | ctrd:SOTOND1_00592 | -
rxn30541_c: 3-Methyl-2-Oxobutanoate:Lipoamide Oxidoreductase(Decarboxylating And Acceptor-2-Methylpropanoylating) | H+ + 3-Methyl-2-oxobutanoate + Lipoamide -> S-(2-Methylpropionyl)-dihydrolipoamide + CO2 | cytosol | 1.2.4.4 | ctr:CT_340 or sta:STHERM_c19760 | -
rxn31250_c: 2-oxoisovalerate dehydrogenase, putative / 3-methyl-2-oxobutanoate dehydrogenase, putative / branched-chain alpha-keto acid dehydrogenase E1 alpha subunit, putative | 2-Oxo-3-methylvalerate + H+ + Lipoamide <-> S-(2-Methylbutanoyl)-dihydrolipoamide + CO2 | cytosol | 1.2.4.4 | ctr:CT_340 or sta:STHERM_c19760 | -
rxn06031_c: 4-Methyl-2-Oxopentanoate:[Dihydrolipoyllysine-Residue (2-Methylpropanoyl)Transferase] Lipoyllysine 2-Oxidoreductase (Decarboxylating, Acceptor-2-Methylpropanoylating) | 4MOP + Lipoamide <-> S-(3-Methylbutanoyl)-dihydrolipoamide-E + CO2 | cytosol | 1.2.4.4 | ctr:CT_340 or sta:STHERM_c19760 | -
rxn38276_c: PYRUVATEDECARB-RXN | Pyruvate + H+ + Lipoamide -> S-Acetyldihydrolipoamide + CO2 | cytosol | 1.2.4.1 | ctrp:L11322_00252 or ctrd:SOTOND1_00255 | -
rxn03372_c: ATP:adenylylsulfate 3'-phosphotransferase | Adenylylselenate + ATP <-> 3'-Phosphoadenylylselenate + ADP + H+ | cytosol | 2.7.1.25 | ssam:E3D00_04020 or rpe:RPE_1761 or nmv:NITMOv2_0338 or mes:Meso_0834 | -
rxn16439_c: L-lysine:[tRNA(Ile2)]-cytidine34 ligase (AMP-forming) | [tRNA(Ile2)]-cytidine34 + ATP + L-Lysine <-> [tRNA(Ile2)]-lysidine34 + H2O + PPi + AMP | cytosol | 6.3.4.19 | aft:BBF96_15210 or ctrd:SOTOND1_00900 | -
rxn26310_c: Pled | 2 GTP <-> cdiGMP + 2 PPi + 2 H+ | cytosol | 2.7.7.65 | pcay:FRD00_14370 | -
rxn31314_c: Starch Synthase | ADPglucose <-> ADP + Amylose | cytosol | 2.4.1.21 | ctrd:SOTOND1_00852 | -
rxn31229_c: 1,4-alpha-glucan branching enzyme / starch branching enzyme class II (SBE2-1) | 2 Amylose <-> Starch | cytosol | 2.4.1.18 | ctrd:SOTOND1_00929 | -
rxn33894_c: ADP Glucose Pyrophosphorylase | 50 ATP + 50 Glucose-1-phosphate <-> 50 ADP + 50 PPi + Starch | cytosol | 2.7.7.27 | - | -
rxn31708_c: CTP: 2-C-Methyl-D-erythritol 4-phosphate cytidylyltransferase | 4--cytidine5-diphospho-2-C-methyl-D-erythritol + PPi -> ADP + CTP + 2-C-methyl-D-erythritol4-phosphate | cytosol | 2.7.7.60 | ctr:CT_462 | -
rxn16219_c: CTP,CTP,ATP:tRNA cytidylyl,cytidylyl,adenylyltransferase | tRNA precursor + ATP + 2 CTP <-> tRNA with a 3' CCA end + 3 PPi | cytosol | 2.7.7.72 | mkc:kam1_162 or xii:AMD24_00317 | -
rxn16223_c: ATP:tRNA adenylyltransferase | tRNA with a 3' CC + ATP <-> PPi + H+ + tRNA with a 3' CCA end | cytosol | 2.7.7.72 | mkc:kam1_162 or xii:AMD24_00317 | -
rxn16220_c: CTP:tRNA cytidylyltransferase | CTP + tRNA precursor <-> tRNA with a 3' cytidine + PPi | cytosol | 2.7.7.72 | mkc:kam1_162 or xii:AMD24_00317 | -
rxn16221_c: CTP:tRNA cytidylyltransferase | CTP + tRNA with a 3' cytidine <-> tRNA with a 3' CC + PPi + H+ | cytosol | 2.7.7.72 | mkc:kam1_162 or xii:AMD24_00317 | -
rna_rxn: RNA transcription | 0.5 CTP + 0.5 UTP + 2 ATP + 0.5 GTP + H2O -> RNA transcription + 2 ADP + 2 Phosphate + PPi | cytosol | - | - | -
rxn15882_c: ATP:N-acetyl-D-glucosamine 1-phosphotransferase | ATP + N-Acetyl-beta-D-glucosamine <-> 2-acetamido-2-deoxy-1-O-phosphonato-alpha-D-glucopyranose + ADP + H+ | cytosol | 2.7.1.162 | mros:EHO51_00445 | -
rxn31691_c: 3-octaprenyl-4-hydroxybenzoate carboxy-lyase | 2-Octaprenylphenol + CO2 -> ADP + 3-Octaprenyl-4-hydroxybenzoate | cytosol | 4.1.1.- | ctr:CT_220 | -
rxn15043_c: (Deoxyribonucleotide)n:5'-phospho-(deoxyribonucleotide)m ligase (AMP-forming, NMN-forming) | DNA 5'-phosphate + NAD <-> DNA + AMP + Nicotinamide ribonucleotide | cytosol | 6.5.1.2 | ctrb:BOUR_00153 or rum:CK1_05510 | -
rxn37889_c: 1.3.1.10-RXN | NADP + Acyl-[acyl-carrier protein] <-> trans-2,3-Dehydroacyl-[acyl-carrier protein] + NADPH + H+ | cytosol | 1.3.1.10, 1.3.1.104, 1.3.1.39 | ctrp:L11322_00105 | -
rxn16520_c: UDP-N-acetyl-D-glucosamine:protein-O-beta-N-acetyl-D-glucosaminyl transferase | [Protein]-L-serine + UDP-N-acetylglucosamine <-> [Protein]-3-O-(N-acetyl-D-glucosaminyl)-L-serine + UDP | cytosol | 2.4.1.255 | palc:A0T30_11260 | -
rxn35355_c: Glucose 6-Phosphate Dehydrogenase (G6P-A) | NADP + 6-O-phosphonato-alpha-D-glucopyranose <-> NADPH + H+ + 6-phospho-D-glucono-1-5-lactone | cytosol | 1.1.1.49 | ctrd:SOTOND1_00191 | -
rxn31651_c: diphosphate:D-fructose-6-phosphate 1-phosphotransferase | PPi + D-fructose-6-phosphate -> ADP + Phosphate + D-fructose-1,6-bisphosphate | cytosol | 2.7.1.90 | ctg:E11023_01065 | -
rxn31408_c: Hydrogen Sulfide Nadp Oxidoreductase | H2S + 3 H2O + NADP <-> NADPH + 5 H+ + Sulfite | cytosol | - | ctg:E11023_02270 | -
rxn33884_c: Cytochrome C Oxidase | 4 Cytochrome c2+ + O2 + 4 H+ <-> 4 Cytochrome c3+ + 2 H2O | cytosol | 1.7.2.1, 1.9.3.1 | hhy:Halhy_4875 | -
rxn09180_c: protoporphyrinogen oxidase (anaerobic) | 3 Fumarate + ProtoporphyrinogenIX <-> 3 Succinate + Protoporphyrin | cytosol | 1.3.3.4 | - | -
rxn12990_c: Ferrochelatase, mitochondrial | Protoporphyrin <-> Heme | cytosol | - | - | -
rxn08297_c: diacylglycerol kinase (n-C16:0) | 1,2-Diacyl-sn-glycerol dihexadecanoyl + ATP <-> 1,2-dihexadecanoyl-sn-glycerol 3-phosphate + ADP | cytosol | 2.7.1.107 | - | -
rxn08086_c: 1-hexadecanoyl-sn-glycerol 3-phosphate O-acyltransferase (n-C16:0) | 1-hexadecanoyl-sn-glycerol 3-phosphate + Palmitoyl-ACP + H+ <-> 1,2-dihexadecanoyl-sn-glycerol 3-phosphate + ACP | cytosol | 2.3.1.51 | - | -
rxn14401_c: acyl-ACP:sn-glycerol-3-phosphate 1-O-acyltransferase | Glycerol-3-phosphate + Acyl-[acyl-carrier protein] <-> 1-Acyl-sn-glycerol 3-phosphate + ACP | cytosol | 2.3.1.15 | ctrd:SOTOND1_00863 or ctr:CT_811 | -
rxn14402_c: acyl-ACP:1-acyl-sn-glycerol-3-phosphate 2-O-acyltransferase | 1-Acyl-sn-glycerol 3-phosphate + Acyl-[acyl-carrier protein] <-> 1,2-diacyl-sn-glycerol 3-phosphate + ACP | cytosol | 2.3.1.51 | ctrd:SOTOND1_00830 or ctrd:SOTOND1_00480 | -
rxn07123_c: glycoprotein-phosphatidylinositol phosphatidohydrolase | H2O <-> 1,2-diacyl-sn-glycerol 3-phosphate | cytosol | 3.1.4.50 | - | -
rxn10109_c: Phosphatidic acid synthase (Ecoli) | Octadecenoyl-ACP + Glycerol-3-phosphate + 0.04 Myristoyl-ACP + 0.14 Hexadecenoyl-ACP + 0.72 Palmitoyl-ACP + 0.1 Tetradecenoyl-ACP <-> 1,2-diacyl-sn-glycerol 3-phosphate + 2 ACP | cytosol | - | - | -
rxn11197_c: acyl carrier protein phosphodiesterase | H2O + ACP <-> Phosphopantetheine | cytosol | - | - | -
rxn09430_c: fatty-acyl-ACP synthase (n-C16:1ACP), mitochondrial | 3 NADPH + O2 + 2 H+ + Myristoyl-ACP + Malonyl-acyl-carrierprotein- <-> Hexadecenoyl-ACP + 3 H2O + 3 NADP + CO2 + ACP | cytosol | - | - | -
rxn08547_c: glycerol-3-phosphate acyltransferase (C14:0) | Glycerol-3-phosphate + Myristoyl-ACP <-> 1-tetradecanoyl-sn-glycerol 3-phosphate + ACP | cytosol | 2.3.1.15 | - | -
rxn09434_c: fatty-acyl-ACP synthase (n-C14:1ACP), mitochondrial | 3 NADPH + O2 + 2 H+ + Dodecanoyl-ACP + Malonyl-acyl-carrierprotein- <-> Tetradecenoyl-ACP + 3 H2O + 3 NADP + CO2 + ACP | cytosol | - | - | -
rxn08084_c: 1-tetradecanoyl-sn-glycerol 3-phosphate O-acyltransferase (n-C14:0) | 1-tetradecanoyl-sn-glycerol 3-phosphate + H+ + Myristoyl-ACP <-> 1,2-ditetradecanoyl-sn-glycerol 3-phosphate + ACP | cytosol | 2.3.1.51 | - | -
rxn45209_c | ocdca + ATP + ACP <-> PPi + AMP | cytosol | - | - | -
rxn08549_c: glycerol-3-phosphate acyltransferase (C16:0) | 2 H+ + Glycerol-3-phosphate + Palmitoyl-ACP <-> ACP + 1-hexadecanoyl-sn-glycerol 3-phosphate | cytosol | 2.3.1.15 | - | -
rxn11310_c: rxn11310 | 15 NADPH + 15 H+ + 8 Malonyl-acyl-carrierprotein- + Acyl-[acyl-carrier protein] <-> 8 H2O + 15 NADP + 8 CO2 + 8 ACP + Octadecenoyl-ACP | cytosol | - | - | -
rxn31460_c: Butyryl [Acyl Carrier Protein] Malonyl [Acyl Carrier Protein] C Acyltransferase Decarboxylating | 18 H+ + 15 Butyryl-ACP + 4 Malonyl-acyl-carrierprotein- <-> 4 CO2 + 4 3-Oxohexanoyl-[acp] + 15 ACP | cytosol | - | - | -
rxn09145_c: Phospholipase A2 (phosphatidate, n-C14:0) (periplasm) | 1,2-ditetradecanoyl-sn-glycerol 3-phosphate + H2O <-> Myristic acid + 2 H+ + 1-tetradecanoyl-sn-glycerol 3-phosphate | cytosol | 3.1.1.4 | - | -
rxn39075_c: Episterol Ester Hydrolase, Yeast-Specific (Extracellular) | H2O + 0.01 episterol ester, yeast-specific <-> 0.01 Episterol + 0.27 octadecenoate + H+ + 0.02 Palmitate + 0.03 ocdca + 0.015 Myristic acid + 0.655 hexadecenoate + 0.01 hexacosanoate | cytosol | - | - | -
rxn11305_c: rxn11305 | Palmitate + ATP + 8 NAD + 8 CoA + 8 FAD -> 8 NADH + PPi + AMP + 8 Acetyl-CoA + 8 H+ + 8 FADH2 | cytosol | - | - | -
rxn34705_c: Acetyl-Coa Carboxylase (Biotin-Dependent) | Carboxybiotin-carboxyl-carrier protein + Acetyl-CoA <-> Malonyl-CoA + Holo-[carboxylase] | cytosol | 6.4.1.2 | ctr:CT_293 or ctrd:SOTOND1_00275 | -
rxn34708_c: biotin carboxylase | ATP + H2CO3 + Holo-[carboxylase] <-> ADP + Phosphate + H+ + Carboxybiotin-carboxyl-carrier protein | cytosol | 6.3.4.14 | ctrd:SOTOND1_00126 | -
rxn10663_c: Fatty acid oxidation (n-C16:1) | hexadecenoate + 7 H2O + ATP + 7 NAD + 8 CoA + 6 FAD <-> 7 NADH + PPi + AMP + 8 Acetyl-CoA + 8 H+ + 6 FADH2 | cytosol | - | - | -
cofactor_rxn: Cofactor Pool | 0.005 PAN + 0.005 Mn2+ + 0.005 BIOT + 0.005 Pyridoxol + 0.005 Folate + 0.005 Nicotinamide + 0.005 ABEE + 0.005 Riboflavin + 0.005 Thiamin + 0.005 Co2+ + 0.005 Mg + 0.005 Na+ + 0.005 Ca2+ + 0.005 Fe2+ + 0.005 K+ + 0.005 Cl- + 0.005 Acetyl-CoA + 0.0005 CoA + 0.0005 FAD + 0.005 NAD + 0.005 NADH + 0.005 NADP + 0.005 NADPH + 0.005 ATP + 0.005 ADP + 0.5 Phosphate + 0.005 PPi + 0.005 GTP + 0.005 GDP -> Cofactor Pool | cytosol | - | - | -
rxn13847_c: Threonine dehydrogenase | Acetyl-CoA + Glycine + H2 -> CoA + L-Threonine | cytosol | - | - | -
rxn33900_c: (16:1) Desaturase | NADH + O2 + H+ + Palmitate <-> 2 H2O + NAD + hexadecenoate | cytosol | 1.14.99.- | - | -
rxn08815_c: Lysophospholipase L1 (2-acylglycerophosphoglycerol, n-C18:0) (periplasm) | 1-Acyl-sn-glycero-3-phosphoglycerol octadecanoyl + H2O <-> H+ + ocdca + Glycerophosphoglycerol | cytosol | 3.1.1.5 | - | -
rxn33907_c: (18:1) Desaturase | NADH + O2 + H+ + ocdca <-> 2 H2O + NAD + octadecenoate | cytosol | 1.14.99.- | - | -
rxn09163_c: Phospholipase A2 (phosphatidylglycerol, n-C18:0) (periplasm) | H2O + Phosphatidylglycerol dioctadecanoyl <-> H+ + ocdca + 1-Acyl-sn-glycero-3-phosphoglycerol octadecanoyl | cytosol | 3.1.1.4 | - | -
rxn08295_c: diacylglycerol kinase (n-C14:0) | ATP + 1,2-Diacyl-sn-glycerol ditetradecanoyl <-> ADP + 1,2-ditetradecanoyl-sn-glycerol 3-phosphate | cytosol | 2.7.1.107 | - | -
rxn08200_c: CDP-Diacylglycerol pyrophostatase (n-C14:0) | CDP-1,2-ditetradecanoylglycerol + H2O <-> CMP + H+ + 1,2-ditetradecanoyl-sn-glycerol 3-phosphate | cytosol | 3.6.1.26 | - | -
rxn20819_c: RXN-10033 | NH3 + H+ + 5-Dehydroquinate -> 4 H2O + ABEE | cytosol | - | - | -
rxn44864_c | L-Tyrosine <-> Dehydroalanine + Phenol | cytosol | - | - | -
rxn17091_c: 4-Hydroxybenzoate,Nad(P)H:Oxygen Oxidoreductase (1-Hydroxylating, Decarboxylating) | O2 + 2 H+ + 4-Hydroxybenzoate + NADH-P-OR-NOP <-> Quinol + H2O + CO2 + NAD(P)+ | cytosol | 1.14.13.64 | - | -
rxn47850_c | Oxidized glutathione + H+ + Cl- + Quinol <-> 2 GSH | cytosol | - | - | -
rxn30136_c: Imidazoleglycerol-phosphate dehydratase | episterol ester, yeast-specific <-> imidazole acetol-phosphate + H2O | cytosol | - | - | -
rxn13428_c: biotin-synthase--ala-L-producing | Dethiobiotin + 2 S-Adenosyl-L-methionine + L-Cysteine -> L-Alanine + 2 L-Methionine + BIOT + 2 Deoxyadenosine | cytosol | - | - | -
rxn26044_c: RXN0-3261 | General-Protein-Substrates <-> Peptides + L-Arginine | cytosol | 3.4.11.- | - | -
rxn18158_c: Flavastacin | H2O + General-Protein-Substrates <-> 2 Peptides | cytosol | 3.4.24.-, 3.4.24.76 | - | -
rxn23454_c: ent-kaurenoic acid oxidase | Kaurenic acid + 3 NADPH + 3 O2 + 2 H+ <-> Gibberellin A12 + 4 H2O + 3 NADP | cytosol | 1.14.13.79 | - | -
rxn47102_c | 3 O2 + Kaurenic acid + 3 Red-NADPH-Hemoprotein-Reductases <-> 4 H2O + 4 H+ + Gibberellin A12 + 3 Flavin | cytosol | 1.14.14.107 | - | -
rxn05284_c: UGT2_BS | 0.01 1,2-Diacyl-sn-glycerol + 3 UDP-glucose <-> 0.01 t12dg_BS + 3 UDP + 3 H+ | cytosol | - | - | -
rxn12669_c: UDP-glucosyltransferase (triglucosyl) | d12dg_BS + UDP-glucose <-> t12dg_BS + UDP + H+ | cytosol | - | - | -
rxn10089_c: biotin synthase (ala-L producing) | L-Cysteine + Dethiobiotin -> L-Alanine + 2 H+ + BIOT | cytosol | - | - | -
rxn10737_c: CDP diacylglycerol inositon 3-phosphatidyltransferase | L-Inositol + CDP-1,2-dihexadecanoylglycerol <-> 1-Phosphatidyl-myo-inositol + CMP + H+ | cytosol | - | - | -
rxn47591_c | NAD <-> Nicotinamide + N1-(beta-D-ribosyl)adenosine 5'(P1),5''(P2)-cyclic diphosphate | cytosol | - | - | -
rxn47816_c | N1-(beta-D-ribosyl)adenosine 5'(P1),5''(P2)-cyclic diphosphate + H2O <-> Phosphoribosyl-AMP + 3 H+ | cytosol | - | - | -
rxn31548_c: E 4 Hydroxy 3 Methylbut 2 En 1 Yl Diphosphate Oxidized Ferredoxin Oxidoreductase Hydrating | 10 H+ + 5 2-C-methyl-D-erythritol2-4-cyclodiphosphate + 2 Reducedferredoxin <-> 5 H2O + 5 1-Hydroxy-2-methyl-2-butenyl 4-diphosphate + 2 Oxidizedferredoxin | cytosol | - | - | -
rxn31383_c: L Glutamate Ferredoxin Oxidoreductase Transaminating | 10 2-Oxoglutarate + 10 L-Glutamine + 20 H+ + 7 Reducedferredoxin <-> 20 L-Glutamate + 7 Oxidizedferredoxin | cytosol | - | - | -
rxn10280_c: palmitoyl-UDP-glucosyltransferase (monoglucosyl) | UDP-glucose + 1,2-Diacyl-sn-glycerol dihexadecanoyl <-> Monoglucosyl-1,2 dipalmitoylglycerol + UDP | cytosol | - | - | -
rxn10271_c: palmitoyl-UDP-glucosyltransferase (diglucosyl) | UDP-glucose + Monoglucosyl-1,2 dipalmitoylglycerol <-> Diglucosyl-1,2 dipalmitoylglycerol + UDP | cytosol | - | - | -
lipid_rxn: Lipid composition | 0.005 Phosphatidylglycerol dioctadecanoyl + 0.005 Phosphatidylglycerophosphate ditetradecanoyl + 0.005 Phosphatidylglycerophosphate dihexadecanoyl + 0.005 Diglucosyl-1,2 dipalmitoylglycerol + 0.005 Diglucosyl-1,2 dimyristoylglycerol + 0.005 Monoglucosyl-1,2 dipalmitoylglycerol + 0.005 Monoglucosyl-1,2 dimyristoylglycerol -> Lipid | cytosol | - | - | -
rxn23024_c: Pyridoxal 5'-Phosphate Synthase (Glutamine Hydrolyzing) | NH3 + ribose-5-phosphate + Glyceraldehyde3-phosphate -> 4 H2O + Phosphate + Pyridoxal phosphate + H+ | cytosol | 4.3.3.6 | - | -
rxn29240_c: Trans-Rxn4Lz-6924.Cd | <-> ATP + ADP | cytosol | - | - | -
rxn10281_c: myristoyl-UDP-glucosyltransferase (monoglucosyl) | 1,2-Diacyl-sn-glycerol ditetradecanoyl + UDP-glucose <-> UDP + Monoglucosyl-1,2 dimyristoylglycerol | cytosol | - | - | -
rxn10272_c: myristoyl-UDP-glucosyltransferase (diglucosyl) | Monoglucosyl-1,2 dimyristoylglycerol + UDP-glucose <-> Diglucosyl-1,2 dimyristoylglycerol + UDP | cytosol | - | - | -
rxn11204_c: Aminotransferase | L-Tryptophan + 4-methylthio 2-oxobutyrate -> L-Methionine + p-hydroxyphenylpyruvate | cytosol | - | - | -
rxn19210_c: ASPAROXO-RXN | Glyoxalate + L-Asparagine <-> Glycine + 2-Oxosuccinamate | cytosol | 2.6.1.- | - | -
dna_rxn: DNA replication | dATP + 0.5 dCTP + TTP + 0.5 dGTP + 4 ATP + H2O -> DNA replication + 4 ADP + 4 Phosphate + PPi | cytosol | - | - | -
rxn06477_c: rxn06477 | Cycloartenol <-> Zymosterol | cytosol | - | - | -
rxn03190_c: rxn03190 | Zymosterol + 2 CO2 -> 6 NADPH + 6 O2 + 6 H+ | cytosol | 1.1.1.170, 1.1.1.270, 1.14.13.72 | - | -
rxn12667_c: UDP-glucosyltransferase (monoglucosyl) | UDP-glucose + 1,2-Diacyl-sn-glycerol <-> UDP + H+ + m12dg_BS | cytosol | - | - | -
rxn12668_c: UDP-glucosyltransferase (diglucosyl) | m12dg_BS + UDP-glucose <-> UDP + H+ + d12dg_BS | cytosol | - | - | -
rxn34596_c: cycloeucalenol synthase | NADPH + 2 O2 + 2 H+ + 24-Methylenecycloartanol <-> 2 H2O + NADP + Formate + Cycloeucalenol | cytosol | - | - | -
rxn41785_c | NAD + 2 Formate + 2 Oxidized-ferredoxins <-> NADH + 2 CO2 + H+ + 2 Reduced-ferredoxins | cytosol | 1.17.1.11 | - | -
rxn41598_c | 40 H2O + 40 ATP + N2 + 12 Reduced-ferredoxins <-> 40 ADP + 40 Phosphate + 2 NH3 + 26 H+ + 3 H2 + 12 Oxidized-ferredoxins | cytosol | 1.18.6.2 | - | -
rxn30131_c: Glycerophosphodiester phosphodiesterase GDE1 | H2O -> Glycerol-3-phosphate + Choline | cytosol | - | - | -
rxn09111_c: Phosphatidylglycerol synthase (n-C16:0) | Glycerol-3-phosphate + CDP-1,2-dihexadecanoylglycerol <-> Phosphatidylglycerophosphate dihexadecanoyl + CMP | cytosol | 2.7.8.5 | - | -
rxn09109_c: Phosphatidylglycerol synthase (n-C14:0) | CDP-1,2-ditetradecanoylglycerol + Glycerol-3-phosphate <-> Phosphatidylglycerophosphate ditetradecanoyl + CMP | cytosol | 2.7.8.5 | - | -
rxn00859_c: L-Histidinol:NAD+ oxidoreductase | L-Histidinol + H2O + 2 NAD <-> L-Histidine + 2 NADH + 3 H+ | cytosol | 1.1.1.23 | - | -